Glycerophospholipid metabolism in Saccharomyces cerevisiae S288C
Subsystem of The Consensus Genome-Scale Metabolic Model of Yeast (hongzhonglu/digital_cell_course), a genome-scale metabolic model of Saccharomyces cerevisiae S288C. It holds 127 reactions and 18 genes.

- choline phosphate + CTP + H+ => CDP-choline + diphosphate in the cytoplasm. choline phosphate cytididyltransferase (EC 2.7.7.15), encoded by PCT1.
- dihydroxyacetone phosphate + H+ + NADH => glycerol 3-phosphate + NAD in the cytoplasm. glycerol-3-phosphate dehydrogenase (NAD) (EC 1.1.1.8), encoded by GPD1 or GPD2. PMID 8196651.
- CTP + H+ + O-phosphoethanolamine => CDP-ethanolamine + diphosphate in the cytoplasm. phosphoethanolamine cytidyltransferase (EC 2.7.7.14), encoded by ECT1.
- CDP-diacylglycerol (1-18:1, 2-16:1) + L-serine => 2 H+ + CMP + phosphatidyl-L-serine (1-18:1, 2-16:1) in the endoplasmic reticulum membrane. PS synthase (1-18:1, 2-16:1), ER membrane (EC 2.7.8.8), encoded by CHO1. PMID 22345606. model.S(1281,1141) curated (PR #222)
- CDP-diacylglycerol (1-16:1, 2-18:1) + L-serine => 2 H+ + CMP + phosphatidyl-L-serine (1-16:1, 2-18:1) in the endoplasmic reticulum membrane. PS synthase (1-16:1, 2-18:1), ER membrane (EC 2.7.8.8), encoded by CHO1. PMID 22345606. model.S(1281,1143) curated (PR #222)
- CDP-diacylglycerol (1-18:1, 2-18:1) + L-serine => 2 H+ + CMP + phosphatidyl-L-serine (1-18:1, 2-18:1) in the endoplasmic reticulum membrane. PS synthase (1-18:1, 2-18:1), ER membrane (EC 2.7.8.8), encoded by CHO1. PMID 22345606. model.S(1281,1145) curated (PR #222)
- stearoyl-CoA + sn-2-acyl-1-lysophosphatidylinositol (16:1) <=> coenzyme A + 1-phosphatidyl-1D-myo-inositol (1-18:0, 2-16:1) in the endoplasmic reticulum membrane. lysoPI acyltransferase (1-18:0, 2-16:1), ER membrane (EC 2.3.-.-), encoded by CST26. PMID 22345606.
- stearoyl-CoA + sn-2-acyl-1-lysophosphatidylinositol (18:1) <=> coenzyme A + 1-phosphatidyl-1D-myo-inositol (1-18:0, 2-18:1) in the endoplasmic reticulum membrane. lysoPI acyltransferase (1-18:0, 2-18:1), ER membrane (EC 2.3.-.-), encoded by CST26. PMID 22345606.
- phosphatidyl-L-serine (1-16:0, 2-16:1) => carbon dioxide + phosphatidylethanolamine (1-16:0, 2-16:1) in the Golgi membrane. PS decarboxylase (1-16:0, 2-16:1), Golgi membrane (EC 4.1.1.65), encoded by PSD2. PMID 22345606. model.S(1640,1164) curated (PR #222)
- phosphatidyl-L-serine (1-16:1, 2-16:1) => carbon dioxide + phosphatidylethanolamine (1-16:1, 2-16:1) in the Golgi membrane. PS decarboxylase (1-16:1, 2-16:1), Golgi membrane (EC 4.1.1.65), encoded by PSD2. PMID 22345606. model.S(1640,1165) curated (PR #222)
- phosphatidyl-L-serine (1-18:0, 2-16:1) => carbon dioxide + phosphatidylethanolamine (1-18:0, 2-16:1) in the Golgi membrane. PS decarboxylase (1-18:0, 2-16:1), Golgi membrane (EC 4.1.1.65), encoded by PSD2. PMID 22345606. model.S(1640,1166) curated (PR #222)
- phosphatidyl-L-serine (1-18:1, 2-16:1) => carbon dioxide + phosphatidylethanolamine (1-18:1, 2-16:1) in the Golgi membrane. PS decarboxylase (1-18:1, 2-16:1), Golgi membrane (EC 4.1.1.65), encoded by PSD2. PMID 22345606. model.S(1640,1167) curated (PR #222)
- phosphatidyl-L-serine (1-16:0, 2-18:1) => carbon dioxide + phosphatidylethanolamine (1-16:0, 2-18:1) in the Golgi membrane. PS decarboxylase (1-16:0, 2-18:1), Golgi membrane (EC 4.1.1.65), encoded by PSD2. PMID 22345606. model.S(1640,1168) curated (PR #222)
- phosphatidyl-L-serine (1-16:1, 2-18:1) => carbon dioxide + phosphatidylethanolamine (1-16:1, 2-18:1) in the Golgi membrane. PS decarboxylase (1-16:1, 2-18:1), Golgi membrane (EC 4.1.1.65), encoded by PSD2. PMID 22345606. model.S(1640,1169) curated (PR #222)
- phosphatidyl-L-serine (1-18:0, 2-18:1) => carbon dioxide + phosphatidylethanolamine (1-18:0, 2-18:1) in the Golgi membrane. PS decarboxylase (1-18:0, 2-18:1), Golgi membrane (EC 4.1.1.65), encoded by PSD2. PMID 22345606. model.S(1640,1170) curated (PR #222)
- phosphatidyl-L-serine (1-18:1, 2-18:1) => carbon dioxide + phosphatidylethanolamine (1-18:1, 2-18:1) in the Golgi membrane. PS decarboxylase (1-18:1, 2-18:1), Golgi membrane (EC 4.1.1.65), encoded by PSD2. PMID 22345606. model.S(1640,1171) curated (PR #222)
- phosphatidyl-L-serine (1-16:0, 2-16:1) => carbon dioxide + phosphatidylethanolamine (1-16:0, 2-16:1) in the vacuolar membrane. PS decarboxylase (1-16:0, 2-16:1), vacuolar membrane (EC 4.1.1.65), encoded by PSD2. PMID 22345606. model.S(1658,1172) curated (PR #222)
- phosphatidyl-L-serine (1-16:1, 2-16:1) => carbon dioxide + phosphatidylethanolamine (1-16:1, 2-16:1) in the vacuolar membrane. PS decarboxylase (1-16:1, 2-16:1), vacuolar membrane (EC 4.1.1.65), encoded by PSD2. PMID 22345606. model.S(1658,1173) curated (PR #222)
- phosphatidyl-L-serine (1-18:0, 2-16:1) => carbon dioxide + phosphatidylethanolamine (1-18:0, 2-16:1) in the vacuolar membrane. PS decarboxylase (1-18:0, 2-16:1), vacuolar membrane (EC 4.1.1.65), encoded by PSD2. PMID 22345606. model.S(1658,1174) curated (PR #222)
- phosphatidyl-L-serine (1-18:1, 2-16:1) => carbon dioxide + phosphatidylethanolamine (1-18:1, 2-16:1) in the vacuolar membrane. PS decarboxylase (1-18:1, 2-16:1), vacuolar membrane (EC 4.1.1.65), encoded by PSD2. PMID 22345606. model.S(1658,1175) curated (PR #222)
- phosphatidyl-L-serine (1-16:0, 2-18:1) => carbon dioxide + phosphatidylethanolamine (1-16:0, 2-18:1) in the vacuolar membrane. PS decarboxylase (1-16:0, 2-18:1), vacuolar membrane (EC 4.1.1.65), encoded by PSD2. PMID 22345606. model.S(1658,1176) curated (PR #222)
- phosphatidyl-L-serine (1-16:1, 2-18:1) => carbon dioxide + phosphatidylethanolamine (1-16:1, 2-18:1) in the vacuolar membrane. PS decarboxylase (1-16:1, 2-18:1), vacuolar membrane (EC 4.1.1.65), encoded by PSD2. PMID 22345606. model.S(1658,1177) curated (PR #222)
- phosphatidyl-L-serine (1-18:0, 2-18:1) => carbon dioxide + phosphatidylethanolamine (1-18:0, 2-18:1) in the vacuolar membrane. PS decarboxylase (1-18:0, 2-18:1), vacuolar membrane (EC 4.1.1.65), encoded by PSD2. PMID 22345606. model.S(1658,1178) curated (PR #222)
- phosphatidyl-L-serine (1-18:1, 2-18:1) => carbon dioxide + phosphatidylethanolamine (1-18:1, 2-18:1) in the vacuolar membrane. PS decarboxylase (1-18:1, 2-18:1), vacuolar membrane (EC 4.1.1.65), encoded by PSD2. PMID 22345606. model.S(1658,1179) curated (PR #222)
- H+ + diglyceride (1-16:0, 2-16:1) + CTP => phosphatidate (1-16:0, 2-16:1) + CDP in the endoplasmic reticulum membrane. DAG kinase (1-16:0, 2-16:1), ER membrane (EC 2.7.1.174), encoded by DGK1. PMID 22345606. model.S(1281,1204) curated (PR #222)
- H+ + phosphatidate (1-16:0, 2-16:1) + CTP <=> diphosphate + CDP-diacylglycerol (1-16:0, 2-16:1) in the endoplasmic reticulum membrane. CDP-diacylglycerol synthase (1-16:0, 2-16:1), ER membrane (EC 2.7.7.41), encoded by CDS1. PMID 22345606.
- CDP-diacylglycerol (1-16:0, 2-16:1) + L-serine => 2 H+ + CMP + phosphatidyl-L-serine (1-16:0, 2-16:1) in the endoplasmic reticulum membrane. PS synthase (1-16:0, 2-16:1), ER membrane (EC 2.7.8.8), encoded by CHO1. PMID 22345606. model.S(1281,1138) curated (PR #222)
- H+ + diglyceride (1-16:1, 2-16:1) + CTP => phosphatidate (1-16:1, 2-16:1) + CDP in the endoplasmic reticulum membrane. DAG kinase (1-16:1, 2-16:1), ER membrane (EC 2.7.1.174), encoded by DGK1. PMID 22345606. model.S(1281,1205) curated (PR #222)
- H+ + phosphatidate (1-16:1, 2-16:1) + CTP <=> diphosphate + CDP-diacylglycerol (1-16:1, 2-16:1) in the endoplasmic reticulum membrane. CDP-diacylglycerol synthase (1-16:1, 2-16:1), ER membrane (EC 2.7.7.41), encoded by CDS1. PMID 22345606.
- CDP-diacylglycerol (1-16:1, 2-16:1) + L-serine => 2 H+ + CMP + phosphatidyl-L-serine (1-16:1, 2-16:1) in the endoplasmic reticulum membrane. PS synthase (1-16:1, 2-16:1), ER membrane (EC 2.7.8.8), encoded by CHO1. PMID 22345606. model.S(1281,1139) curated (PR #222)
- H+ + diglyceride (1-18:0, 2-16:1) + CTP => phosphatidate (1-18:0, 2-16:1) + CDP in the endoplasmic reticulum membrane. DAG kinase (1-18:0, 2-16:1), ER membrane (EC 2.7.1.174), encoded by DGK1. PMID 22345606. model.S(1281,1206) curated (PR #222)
- H+ + phosphatidate (1-18:0, 2-16:1) + CTP <=> diphosphate + CDP-diacylglycerol (1-18:0, 2-16:1) in the endoplasmic reticulum membrane. CDP-diacylglycerol synthase (1-18:0, 2-16:1), ER membrane (EC 2.7.7.41), encoded by CDS1. PMID 22345606.
- CDP-diacylglycerol (1-18:0, 2-16:1) + L-serine => 2 H+ + CMP + phosphatidyl-L-serine (1-18:0, 2-16:1) in the endoplasmic reticulum membrane. PS synthase (1-18:0, 2-16:1), ER membrane (EC 2.7.8.8), encoded by CHO1. PMID 22345606. model.S(1281,1140) curated (PR #222)
- H+ + diglyceride (1-18:1, 2-16:1) + CTP => phosphatidate (1-18:1, 2-16:1) + CDP in the endoplasmic reticulum membrane. DAG kinase (1-18:1, 2-16:1), ER membrane (EC 2.7.1.174), encoded by DGK1. PMID 22345606. model.S(1281,1207) curated (PR #222)
- H+ + diglyceride (1-16:0, 2-18:1) + CTP => phosphatidate (1-16:0, 2-18:1) + CDP in the endoplasmic reticulum membrane. DAG kinase (1-16:0, 2-18:1), ER membrane (EC 2.7.1.174), encoded by DGK1. PMID 22345606. model.S(1281,1208) curated (PR #222)
- H+ + phosphatidate (1-16:0, 2-18:1) + CTP <=> diphosphate + CDP-diacylglycerol (1-16:0, 2-18:1) in the endoplasmic reticulum membrane. CDP-diacylglycerol synthase (1-16:0, 2-18:1), ER membrane (EC 2.7.7.41), encoded by CDS1. PMID 22345606.
- CDP-diacylglycerol (1-16:0, 2-18:1) + L-serine => 2 H+ + CMP + phosphatidyl-L-serine (1-16:0, 2-18:1) in the endoplasmic reticulum membrane. PS synthase (1-16:0, 2-18:1), ER membrane (EC 2.7.8.8), encoded by CHO1. PMID 22345606. model.S(1281,1142) curated (PR #222)
- H+ + diglyceride (1-16:1, 2-18:1) + CTP => phosphatidate (1-16:1, 2-18:1) + CDP in the endoplasmic reticulum membrane. DAG kinase (1-16:1, 2-18:1), ER membrane (EC 2.7.1.174), encoded by DGK1. PMID 22345606. model.S(1281,1209) curated (PR #222)
- H+ + diglyceride (1-18:0, 2-18:1) + CTP => phosphatidate (1-18:0, 2-18:1) + CDP in the endoplasmic reticulum membrane. DAG kinase (1-18:0, 2-18:1), ER membrane (EC 2.7.1.174), encoded by DGK1. PMID 22345606. model.S(1281,1210) curated (PR #222)
- H+ + phosphatidate (1-18:0, 2-18:1) + CTP <=> diphosphate + CDP-diacylglycerol (1-18:0, 2-18:1) in the endoplasmic reticulum membrane. CDP-diacylglycerol synthase (1-18:0, 2-18:1), ER membrane (EC 2.7.7.41), encoded by CDS1. PMID 22345606.
- CDP-diacylglycerol (1-18:0, 2-18:1) + L-serine => 2 H+ + CMP + phosphatidyl-L-serine (1-18:0, 2-18:1) in the endoplasmic reticulum membrane. PS synthase (1-18:0, 2-18:1), ER membrane (EC 2.7.8.8), encoded by CHO1. PMID 22345606. model.S(1281,1144) curated (PR #222)
- H+ + diglyceride (1-18:1, 2-18:1) + CTP => phosphatidate (1-18:1, 2-18:1) + CDP in the endoplasmic reticulum membrane. DAG kinase (1-18:1, 2-18:1), ER membrane (EC 2.7.1.174), encoded by DGK1. PMID 22345606. model.S(1281,1211) curated (PR #222)
- diglyceride (1-16:0, 2-16:1) + CDP-ethanolamine => H+ + CMP + phosphatidylethanolamine (1-16:0, 2-16:1) in the endoplasmic reticulum membrane. ethanolaminephosphotransferase (1-16:0, 2-16:1), ER membrane (EC 2.7.8.1, 2.7.8.2), encoded by EPT1. PMID 22345606.
- phosphatidylethanolamine (1-16:0, 2-16:1) + S-adenosyl-L-methionine => H+ + S-adenosyl-L-homocysteine + phosphatidyl-N-methylethanolamine (1-16:0, 2-16:1) in the endoplasmic reticulum membrane. PE methyltransferase (1-16:0, 2-16:1), ER membrane (EC 2.1.1.17, 2.1.1.71), encoded by CHO2 or OPI3. PMID 22345606.
- S-adenosyl-L-methionine + phosphatidyl-N-methylethanolamine (1-16:0, 2-16:1) => H+ + S-adenosyl-L-homocysteine + phosphatidyl-N,N-dimethylethanolamine (1-16:0, 2-16:1) in the endoplasmic reticulum membrane. phosphatidyl-N-methylethanolamine methyltransferase (1-16:0, 2-16:1), ER membrane (EC 2.1.1.17, 2.1.1.71), encoded by OPI3. PMID 22345606.
- S-adenosyl-L-methionine + phosphatidyl-N,N-dimethylethanolamine (1-16:0, 2-16:1) => H+ + S-adenosyl-L-homocysteine + phosphatidylcholine (1-16:0, 2-16:1) in the endoplasmic reticulum membrane. phosphatidyl-N,N-dimethylethanolamine methyltransferase (1-16:0, 2-16:1), ER membrane (EC 2.1.1.17, 2.1.1.71), encoded by OPI3. PMID 22345606.
- H2O + phosphatidylcholine (1-16:0, 2-16:1) => H+ + palmitoleate + 1-acylglycerophosphocholine (16:0) in the endoplasmic reticulum membrane. PC phospholipase B (1-16:0, 2-16:1), ER membrane (EC 3.1.1.5), encoded by NTE1. PMID 22345606.
- H2O + 1-acylglycerophosphocholine (16:0) => H+ + palmitate + sn-glycero-3-phosphocholine in the endoplasmic reticulum membrane. LPC phospholipase B (16:0), ER membrane (EC 3.1.1.5), encoded by NTE1. PMID 22345606.
- diglyceride (1-16:1, 2-16:1) + CDP-ethanolamine => H+ + CMP + phosphatidylethanolamine (1-16:1, 2-16:1) in the endoplasmic reticulum membrane. ethanolaminephosphotransferase (1-16:1, 2-16:1), ER membrane (EC 2.7.8.1, 2.7.8.2), encoded by EPT1. PMID 22345606.
- S-adenosyl-L-methionine + phosphatidylethanolamine (1-16:1, 2-16:1) => H+ + S-adenosyl-L-homocysteine + phosphatidyl-N-methylethanolamine (1-16:1, 2-16:1) in the endoplasmic reticulum membrane. PE methyltransferase (1-16:1, 2-16:1), ER membrane (EC 2.1.1.17, 2.1.1.71), encoded by CHO2 or OPI3. PMID 22345606.
- S-adenosyl-L-methionine + phosphatidyl-N-methylethanolamine (1-16:1, 2-16:1) => H+ + S-adenosyl-L-homocysteine + phosphatidyl-N,N-dimethylethanolamine (1-16:1, 2-16:1) in the endoplasmic reticulum membrane. phosphatidyl-N-methylethanolamine methyltransferase (1-16:1, 2-16:1), ER membrane (EC 2.1.1.17, 2.1.1.71), encoded by OPI3. PMID 22345606.
- S-adenosyl-L-methionine + phosphatidyl-N,N-dimethylethanolamine (1-16:1, 2-16:1) => H+ + S-adenosyl-L-homocysteine + phosphatidylcholine (1-16:1, 2-16:1) in the endoplasmic reticulum membrane. phosphatidyl-N,N-dimethylethanolamine methyltransferase (1-16:1, 2-16:1), ER membrane (EC 2.1.1.17, 2.1.1.71), encoded by OPI3. PMID 22345606.
- H2O + phosphatidylcholine (1-16:1, 2-16:1) => H+ + palmitoleate + 1-acylglycerophosphocholine (16:1) in the endoplasmic reticulum membrane. PC phospholipase B (1-16:1, 2-16:1), ER membrane (EC 3.1.1.5), encoded by NTE1. PMID 22345606.
- H2O + 1-acylglycerophosphocholine (16:1) => H+ + palmitoleate + sn-glycero-3-phosphocholine in the endoplasmic reticulum membrane. LPC phospholipase B (16:1), ER membrane (EC 3.1.1.5), encoded by NTE1. PMID 22345606.
- diglyceride (1-18:0, 2-16:1) + CDP-ethanolamine => H+ + CMP + phosphatidylethanolamine (1-18:0, 2-16:1) in the endoplasmic reticulum membrane. ethanolaminephosphotransferase (1-18:0, 2-16:1), ER membrane (EC 2.7.8.1, 2.7.8.2), encoded by EPT1. PMID 22345606.
- S-adenosyl-L-methionine + phosphatidylethanolamine (1-18:0, 2-16:1) => H+ + S-adenosyl-L-homocysteine + phosphatidyl-N-methylethanolamine (1-18:0, 2-16:1) in the endoplasmic reticulum membrane. PE methyltransferase (1-18:0, 2-16:1), ER membrane (EC 2.1.1.17, 2.1.1.71), encoded by CHO2 or OPI3. PMID 22345606.
- S-adenosyl-L-methionine + phosphatidyl-N-methylethanolamine (1-18:0, 2-16:1) => H+ + S-adenosyl-L-homocysteine + phosphatidyl-N,N-dimethylethanolamine (1-18:0, 2-16:1) in the endoplasmic reticulum membrane. phosphatidyl-N-methylethanolamine methyltransferase (1-18:0, 2-16:1), ER membrane (EC 2.1.1.17, 2.1.1.71), encoded by OPI3. PMID 22345606.
- S-adenosyl-L-methionine + phosphatidyl-N,N-dimethylethanolamine (1-18:0, 2-16:1) => H+ + S-adenosyl-L-homocysteine + phosphatidylcholine (1-18:0, 2-16:1) in the endoplasmic reticulum membrane. phosphatidyl-N,N-dimethylethanolamine methyltransferase (1-18:0, 2-16:1), ER membrane (EC 2.1.1.17, 2.1.1.71), encoded by OPI3. PMID 22345606.
- H2O + phosphatidylcholine (1-18:0, 2-16:1) => H+ + palmitoleate + 1-acylglycerophosphocholine (18:0) in the endoplasmic reticulum membrane. PC phospholipase B (1-18:0, 2-16:1), ER membrane (EC 3.1.1.5), encoded by NTE1. PMID 22345606.
- H2O + 1-acylglycerophosphocholine (18:0) => H+ + stearate + sn-glycero-3-phosphocholine in the endoplasmic reticulum membrane. LPC phospholipase B (18:0), ER membrane (EC 3.1.1.5), encoded by NTE1. PMID 22345606.
- diglyceride (1-18:1, 2-16:1) + CDP-ethanolamine => H+ + CMP + phosphatidylethanolamine (1-18:1, 2-16:1) in the endoplasmic reticulum membrane. ethanolaminephosphotransferase (1-18:1, 2-16:1), ER membrane (EC 2.7.8.1, 2.7.8.2), encoded by EPT1. PMID 22345606.
- S-adenosyl-L-methionine + phosphatidylethanolamine (1-18:1, 2-16:1) => H+ + S-adenosyl-L-homocysteine + phosphatidyl-N-methylethanolamine (1-18:1, 2-16:1) in the endoplasmic reticulum membrane. PE methyltransferase (1-18:1, 2-16:1), ER membrane (EC 2.1.1.17, 2.1.1.71), encoded by CHO2 or OPI3. PMID 22345606.
- S-adenosyl-L-methionine + phosphatidyl-N-methylethanolamine (1-18:1, 2-16:1) => H+ + S-adenosyl-L-homocysteine + phosphatidyl-N,N-dimethylethanolamine (1-18:1, 2-16:1) in the endoplasmic reticulum membrane. phosphatidyl-N-methylethanolamine methyltransferase (1-18:1, 2-16:1), ER membrane (EC 2.1.1.17, 2.1.1.71), encoded by OPI3. PMID 22345606.
- S-adenosyl-L-methionine + phosphatidyl-N,N-dimethylethanolamine (1-18:1, 2-16:1) => H+ + S-adenosyl-L-homocysteine + phosphatidylcholine (1-18:1, 2-16:1) in the endoplasmic reticulum membrane. phosphatidyl-N,N-dimethylethanolamine methyltransferase (1-18:1, 2-16:1), ER membrane (EC 2.1.1.17, 2.1.1.71), encoded by OPI3. PMID 22345606.
- H2O + phosphatidylcholine (1-18:1, 2-16:1) => H+ + palmitoleate + 1-acylglycerophosphocholine (18:1) in the endoplasmic reticulum membrane. PC phospholipase B (1-18:1, 2-16:1), ER membrane (EC 3.1.1.5), encoded by NTE1. PMID 22345606.
- H2O + 1-acylglycerophosphocholine (18:1) => H+ + oleate + sn-glycero-3-phosphocholine in the endoplasmic reticulum membrane. LPC phospholipase B (18:1), ER membrane (EC 3.1.1.5), encoded by NTE1. PMID 22345606.
- diglyceride (1-16:0, 2-18:1) + CDP-ethanolamine => H+ + CMP + phosphatidylethanolamine (1-16:0, 2-18:1) in the endoplasmic reticulum membrane. ethanolaminephosphotransferase (1-16:0, 2-18:1), ER membrane (EC 2.7.8.1, 2.7.8.2), encoded by EPT1. PMID 22345606.
- S-adenosyl-L-methionine + phosphatidylethanolamine (1-16:0, 2-18:1) => H+ + S-adenosyl-L-homocysteine + phosphatidyl-N-methylethanolamine (1-16:0, 2-18:1) in the endoplasmic reticulum membrane. PE methyltransferase (1-16:0, 2-18:1), ER membrane (EC 2.1.1.17, 2.1.1.71), encoded by CHO2 or OPI3. PMID 22345606.
- S-adenosyl-L-methionine + phosphatidyl-N-methylethanolamine (1-16:0, 2-18:1) => H+ + S-adenosyl-L-homocysteine + phosphatidyl-N,N-dimethylethanolamine (1-16:0, 2-18:1) in the endoplasmic reticulum membrane. phosphatidyl-N-methylethanolamine methyltransferase (1-16:0, 2-18:1), ER membrane (EC 2.1.1.17, 2.1.1.71), encoded by OPI3. PMID 22345606.
- S-adenosyl-L-methionine + phosphatidyl-N,N-dimethylethanolamine (1-16:0, 2-18:1) => H+ + S-adenosyl-L-homocysteine + phosphatidylcholine (1-16:0, 2-18:1) in the endoplasmic reticulum membrane. phosphatidyl-N,N-dimethylethanolamine methyltransferase (1-16:0, 2-18:1), ER membrane (EC 2.1.1.17, 2.1.1.71), encoded by OPI3. PMID 22345606.
- H2O + phosphatidylcholine (1-16:0, 2-18:1) => H+ + oleate + 1-acylglycerophosphocholine (16:0) in the endoplasmic reticulum membrane. PC phospholipase B (1-16:0, 2-18:1), ER membrane (EC 3.1.1.5), encoded by NTE1. PMID 22345606.
- diglyceride (1-16:1, 2-18:1) + CDP-ethanolamine => H+ + CMP + phosphatidylethanolamine (1-16:1, 2-18:1) in the endoplasmic reticulum membrane. ethanolaminephosphotransferase (1-16:1, 2-18:1), ER membrane (EC 2.7.8.1, 2.7.8.2), encoded by EPT1. PMID 22345606.
- S-adenosyl-L-methionine + phosphatidylethanolamine (1-16:1, 2-18:1) => H+ + S-adenosyl-L-homocysteine + phosphatidyl-N-methylethanolamine (1-16:1, 2-18:1) in the endoplasmic reticulum membrane. PE methyltransferase (1-16:1, 2-18:1), ER membrane (EC 2.1.1.17, 2.1.1.71), encoded by CHO2 or OPI3. PMID 22345606.
- S-adenosyl-L-methionine + phosphatidyl-N-methylethanolamine (1-16:1, 2-18:1) => H+ + S-adenosyl-L-homocysteine + phosphatidyl-N,N-dimethylethanolamine (1-16:1, 2-18:1) in the endoplasmic reticulum membrane. phosphatidyl-N-methylethanolamine methyltransferase (1-16:1, 2-18:1), ER membrane (EC 2.1.1.17, 2.1.1.71), encoded by OPI3. PMID 22345606.
- S-adenosyl-L-methionine + phosphatidyl-N,N-dimethylethanolamine (1-16:1, 2-18:1) => H+ + S-adenosyl-L-homocysteine + phosphatidylcholine (1-16:1, 2-18:1) in the endoplasmic reticulum membrane. phosphatidyl-N,N-dimethylethanolamine methyltransferase (1-16:1, 2-18:1), ER membrane (EC 2.1.1.17, 2.1.1.71), encoded by OPI3. PMID 22345606.
- H2O + phosphatidylcholine (1-16:1, 2-18:1) => H+ + oleate + 1-acylglycerophosphocholine (16:1) in the endoplasmic reticulum membrane. PC phospholipase B (1-16:1, 2-18:1), ER membrane (EC 3.1.1.5), encoded by NTE1. PMID 22345606.
- diglyceride (1-18:0, 2-18:1) + CDP-ethanolamine => H+ + CMP + phosphatidylethanolamine (1-18:0, 2-18:1) in the endoplasmic reticulum membrane. ethanolaminephosphotransferase (1-18:0, 2-18:1), ER membrane (EC 2.7.8.1, 2.7.8.2), encoded by EPT1. PMID 22345606.
- S-adenosyl-L-methionine + phosphatidylethanolamine (1-18:0, 2-18:1) => H+ + S-adenosyl-L-homocysteine + phosphatidyl-N-methylethanolamine (1-18:0, 2-18:1) in the endoplasmic reticulum membrane. PE methyltransferase (1-18:0, 2-18:1), ER membrane (EC 2.1.1.17, 2.1.1.71), encoded by CHO2 or OPI3. PMID 22345606.
- S-adenosyl-L-methionine + phosphatidyl-N-methylethanolamine (1-18:0, 2-18:1) => H+ + S-adenosyl-L-homocysteine + phosphatidyl-N,N-dimethylethanolamine (1-18:0, 2-18:1) in the endoplasmic reticulum membrane. phosphatidyl-N-methylethanolamine methyltransferase (1-18:0, 2-18:1), ER membrane (EC 2.1.1.17, 2.1.1.71), encoded by OPI3. PMID 22345606.
- S-adenosyl-L-methionine + phosphatidyl-N,N-dimethylethanolamine (1-18:0, 2-18:1) => H+ + S-adenosyl-L-homocysteine + phosphatidylcholine (1-18:0, 2-18:1) in the endoplasmic reticulum membrane. phosphatidyl-N,N-dimethylethanolamine methyltransferase (1-18:0, 2-18:1), ER membrane (EC 2.1.1.17, 2.1.1.71), encoded by OPI3. PMID 22345606.
- H2O + phosphatidylcholine (1-18:0, 2-18:1) => H+ + oleate + 1-acylglycerophosphocholine (18:0) in the endoplasmic reticulum membrane. PC phospholipase B (1-18:0, 2-18:1), ER membrane (EC 3.1.1.5), encoded by NTE1. PMID 22345606.
- diglyceride (1-18:1, 2-18:1) + CDP-ethanolamine => H+ + CMP + phosphatidylethanolamine (1-18:1, 2-18:1) in the endoplasmic reticulum membrane. ethanolaminephosphotransferase (1-18:1, 2-18:1), ER membrane (EC 2.7.8.1, 2.7.8.2), encoded by EPT1. PMID 22345606.
- S-adenosyl-L-methionine + phosphatidylethanolamine (1-18:1, 2-18:1) => H+ + S-adenosyl-L-homocysteine + phosphatidyl-N-methylethanolamine (1-18:1, 2-18:1) in the endoplasmic reticulum membrane. PE methyltransferase (1-18:1, 2-18:1), ER membrane (EC 2.1.1.17, 2.1.1.71), encoded by CHO2 or OPI3. PMID 22345606.
- S-adenosyl-L-methionine + phosphatidyl-N-methylethanolamine (1-18:1, 2-18:1) => H+ + S-adenosyl-L-homocysteine + phosphatidyl-N,N-dimethylethanolamine (1-18:1, 2-18:1) in the endoplasmic reticulum membrane. phosphatidyl-N-methylethanolamine methyltransferase (1-18:1, 2-18:1), ER membrane (EC 2.1.1.17, 2.1.1.71), encoded by OPI3. PMID 22345606.
- S-adenosyl-L-methionine + phosphatidyl-N,N-dimethylethanolamine (1-18:1, 2-18:1) => H+ + S-adenosyl-L-homocysteine + phosphatidylcholine (1-18:1, 2-18:1) in the endoplasmic reticulum membrane. phosphatidyl-N,N-dimethylethanolamine methyltransferase (1-18:1, 2-18:1), ER membrane (EC 2.1.1.17, 2.1.1.71), encoded by OPI3. PMID 22345606.
- H2O + phosphatidylcholine (1-18:1, 2-18:1) => H+ + oleate + 1-acylglycerophosphocholine (18:1) in the endoplasmic reticulum membrane. PC phospholipase B (1-18:1, 2-18:1), ER membrane (EC 3.1.1.5), encoded by NTE1. PMID 22345606.
- diglyceride (1-16:0, 2-16:1) + CDP-choline => H+ + CMP + phosphatidylcholine (1-16:0, 2-16:1) in the endoplasmic reticulum membrane. cholinephosphotransferase (1-16:0, 2-16:1), ER membrane (EC 2.7.8.1, 2.7.8.2), encoded by EPT1 or CPT1. PMID 22345606.
- diglyceride (1-16:1, 2-16:1) + CDP-choline => H+ + CMP + phosphatidylcholine (1-16:1, 2-16:1) in the endoplasmic reticulum membrane. cholinephosphotransferase (1-16:1, 2-16:1), ER membrane (EC 2.7.8.1, 2.7.8.2), encoded by EPT1 or CPT1. PMID 22345606.
- diglyceride (1-18:0, 2-16:1) + CDP-choline => H+ + CMP + phosphatidylcholine (1-18:0, 2-16:1) in the endoplasmic reticulum membrane. cholinephosphotransferase (1-18:0, 2-16:1), ER membrane (EC 2.7.8.1, 2.7.8.2), encoded by EPT1 or CPT1. PMID 22345606.
- diglyceride (1-18:1, 2-16:1) + CDP-choline => H+ + CMP + phosphatidylcholine (1-18:1, 2-16:1) in the endoplasmic reticulum membrane. cholinephosphotransferase (1-18:1, 2-16:1), ER membrane (EC 2.7.8.1, 2.7.8.2), encoded by EPT1 or CPT1. PMID 22345606.
- diglyceride (1-16:0, 2-18:1) + CDP-choline => H+ + CMP + phosphatidylcholine (1-16:0, 2-18:1) in the endoplasmic reticulum membrane. cholinephosphotransferase (1-16:0, 2-18:1), ER membrane (EC 2.7.8.1, 2.7.8.2), encoded by EPT1 or CPT1. PMID 22345606.
- diglyceride (1-16:1, 2-18:1) + CDP-choline => H+ + CMP + phosphatidylcholine (1-16:1, 2-18:1) in the endoplasmic reticulum membrane. cholinephosphotransferase (1-16:1, 2-18:1), ER membrane (EC 2.7.8.1, 2.7.8.2), encoded by EPT1 or CPT1. PMID 22345606.
- diglyceride (1-18:0, 2-18:1) + CDP-choline => H+ + CMP + phosphatidylcholine (1-18:0, 2-18:1) in the endoplasmic reticulum membrane. cholinephosphotransferase (1-18:0, 2-18:1), ER membrane (EC 2.7.8.1, 2.7.8.2), encoded by EPT1 or CPT1. PMID 22345606.
- diglyceride (1-18:1, 2-18:1) + CDP-choline => H+ + CMP + phosphatidylcholine (1-18:1, 2-18:1) in the endoplasmic reticulum membrane. cholinephosphotransferase (1-18:1, 2-18:1), ER membrane (EC 2.7.8.1, 2.7.8.2), encoded by EPT1 or CPT1. PMID 22345606.
- 1-acylglycerophosphocholine (16:0) + palmitoleoyl-CoA(4-) => phosphatidylcholine (1-16:0, 2-16:1) + coenzyme A in the mitochondrial membrane. lysoPC acyltransferase (1-16:0, 2-16:1), mitochondrial membrane, no gene assigned.
- 1-acylglycerophosphocholine (16:0) + oleoyl-CoA => phosphatidylcholine (1-16:0, 2-18:1) + coenzyme A in the mitochondrial membrane. lysoPC acyltransferase (1-16:0, 2-18:1), mitochondrial membrane, no gene assigned.
- 1-acylglycerophosphocholine (16:1) + palmitoleoyl-CoA(4-) => phosphatidylcholine (1-16:1, 2-16:1) + coenzyme A in the mitochondrial membrane. lysoPC acyltransferase (1-16:1, 2-16:1), mitochondrial membrane, no gene assigned.
- 1-acylglycerophosphocholine (16:1) + oleoyl-CoA => phosphatidylcholine (1-16:1, 2-18:1) + coenzyme A in the mitochondrial membrane. lysoPC acyltransferase (1-16:1, 2-18:1), mitochondrial membrane, no gene assigned.
- 1-acylglycerophosphocholine (18:0) + palmitoleoyl-CoA(4-) => phosphatidylcholine (1-18:0, 2-16:1) + coenzyme A in the mitochondrial membrane. lysoPC acyltransferase (1-18:0, 2-16:1), mitochondrial membrane, no gene assigned.
- 1-acylglycerophosphocholine (18:0) + oleoyl-CoA => phosphatidylcholine (1-18:0, 2-18:1) + coenzyme A in the mitochondrial membrane. lysoPC acyltransferase (1-18:0, 2-18:1), mitochondrial membrane, no gene assigned.
- 1-acylglycerophosphocholine (18:1) + palmitoleoyl-CoA(4-) => phosphatidylcholine (1-18:1, 2-16:1) + coenzyme A in the mitochondrial membrane. lysoPC acyltransferase (1-18:1, 2-16:1), mitochondrial membrane, no gene assigned.
- 1-acylglycerophosphocholine (18:1) + oleoyl-CoA => phosphatidylcholine (1-18:1, 2-18:1) + coenzyme A in the mitochondrial membrane. lysoPC acyltransferase (1-18:1, 2-18:1), mitochondrial membrane, no gene assigned.
- H2O + phosphatidylethanolamine (1-16:0, 2-16:1) => H+ + palmitoleate + 1-acylglycerophosphoethanolamine (16:0) in the cell envelope. PE phospholipase B (1-16:0, 2-16:1), cell envelope (EC 3.1.1.5), encoded by PLB2 or PLB1. PMID 22345606.
- H2O + 1-acylglycerophosphoethanolamine (16:0) => H+ + palmitate + sn-glycero-3-phosphoethanolamine in the cell envelope. LPE phospholipase B (16:0), cell envelope (EC 3.1.1.5), encoded by PLB2 or PLB1. PMID 22345606.
- H2O + phosphatidylethanolamine (1-16:1, 2-16:1) => H+ + palmitoleate + 1-acylglycerophosphoethanolamine (16:1) in the cell envelope. PE phospholipase B (1-16:1, 2-16:1), cell envelope (EC 3.1.1.5), encoded by PLB2 or PLB1. PMID 22345606.
- H2O + 1-acylglycerophosphoethanolamine (16:1) => H+ + palmitoleate + sn-glycero-3-phosphoethanolamine in the cell envelope. LPE phospholipase B (16:1), cell envelope (EC 3.1.1.5), encoded by PLB2 or PLB1. PMID 22345606.
- H2O + phosphatidylethanolamine (1-18:0, 2-16:1) => H+ + palmitoleate + 1-acylglycerophosphoethanolamine (18:0) in the cell envelope. PE phospholipase B (1-18:0, 2-16:1), cell envelope (EC 3.1.1.5), encoded by PLB2 or PLB1. PMID 22345606.
- H2O + 1-acylglycerophosphoethanolamine (18:0) => H+ + stearate + sn-glycero-3-phosphoethanolamine in the cell envelope. LPE phospholipase B (18:0), cell envelope (EC 3.1.1.5), encoded by PLB2 or PLB1. PMID 22345606.
- H2O + phosphatidylethanolamine (1-18:1, 2-16:1) => H+ + palmitoleate + 1-acylglycerophosphoethanolamine (18:1) in the cell envelope. PE phospholipase B (1-18:1, 2-16:1), cell envelope (EC 3.1.1.5), encoded by PLB2 or PLB1. PMID 22345606.
- H2O + 1-acylglycerophosphoethanolamine (18:1) => H+ + oleate + sn-glycero-3-phosphoethanolamine in the cell envelope. LPE phospholipase B (18:1), cell envelope (EC 3.1.1.5), encoded by PLB2 or PLB1. PMID 22345606.
- H2O + phosphatidylethanolamine (1-16:0, 2-18:1) => H+ + oleate + 1-acylglycerophosphoethanolamine (16:0) in the cell envelope. PE phospholipase B (1-16:0, 2-18:1), cell envelope (EC 3.1.1.5), encoded by PLB2 or PLB1. PMID 22345606.
- H2O + phosphatidylethanolamine (1-16:1, 2-18:1) => H+ + oleate + 1-acylglycerophosphoethanolamine (16:1) in the cell envelope. PE phospholipase B (1-16:1, 2-18:1), cell envelope (EC 3.1.1.5), encoded by PLB2 or PLB1. PMID 22345606.
- H2O + phosphatidylethanolamine (1-18:0, 2-18:1) => H+ + oleate + 1-acylglycerophosphoethanolamine (18:0) in the cell envelope. PE phospholipase B (1-18:0, 2-18:1), cell envelope (EC 3.1.1.5), encoded by PLB2 or PLB1. PMID 22345606.
- H2O + phosphatidylethanolamine (1-18:1, 2-18:1) => H+ + oleate + 1-acylglycerophosphoethanolamine (18:1) in the cell envelope. PE phospholipase B (1-18:1, 2-18:1), cell envelope (EC 3.1.1.5), encoded by PLB2 or PLB1. PMID 22345606.
- H2O + phosphatidyl-L-serine (1-16:0, 2-16:1) => H+ + palmitoleate + 1-acylglycerophosphoserine (16:0) in the cell envelope. PS phospholipase B (1-16:0, 2-16:1), cell envelope (EC 3.1.1.5), encoded by PLB2 or PLB3. PMID 22345606.
- H2O + 1-acylglycerophosphoserine (16:0) => H+ + palmitate + sn-glycero-3-phosphoserine in the cell envelope. LPS phospholipase B (16:0), cell envelope (EC 3.1.1.5), encoded by PLB2 or PLB3. PMID 22345606.
- H2O + phosphatidyl-L-serine (1-16:1, 2-16:1) => H+ + palmitoleate + 1-acylglycerophosphoserine (16:1) in the cell envelope. PS phospholipase B (1-16:1, 2-16:1), cell envelope (EC 3.1.1.5), encoded by PLB2 or PLB3. PMID 22345606.
- H2O + 1-acylglycerophosphoserine (16:1) => H+ + palmitoleate + sn-glycero-3-phosphoserine in the cell envelope. LPS phospholipase B (16:1), cell envelope (EC 3.1.1.5), encoded by PLB2 or PLB3. PMID 22345606.
- H2O + phosphatidyl-L-serine (1-18:0, 2-16:1) => H+ + palmitoleate + 1-acylglycerophosphoserine (18:0) in the cell envelope. PS phospholipase B (1-18:0, 2-16:1), cell envelope (EC 3.1.1.5), encoded by PLB2 or PLB3. PMID 22345606.
- H2O + 1-acylglycerophosphoserine (18:0) => H+ + stearate + sn-glycero-3-phosphoserine in the cell envelope. LPS phospholipase B (18:0), cell envelope (EC 3.1.1.5), encoded by PLB2 or PLB3. PMID 22345606.
- H2O + phosphatidyl-L-serine (1-18:1, 2-16:1) => H+ + palmitoleate + 1-acylglycerophosphoserine (18:1) in the cell envelope. PS phospholipase B (1-18:1, 2-16:1), cell envelope (EC 3.1.1.5), encoded by PLB2 or PLB3. PMID 22345606.
- H2O + 1-acylglycerophosphoserine (18:1) => H+ + oleate + sn-glycero-3-phosphoserine in the cell envelope. LPS phospholipase B (18:1), cell envelope (EC 3.1.1.5), encoded by PLB2 or PLB3. PMID 22345606.
- H2O + phosphatidyl-L-serine (1-16:0, 2-18:1) => H+ + oleate + 1-acylglycerophosphoserine (16:0) in the cell envelope. PS phospholipase B (1-16:0, 2-18:1), cell envelope (EC 3.1.1.5), encoded by PLB2 or PLB3. PMID 22345606.
- H2O + phosphatidyl-L-serine (1-16:1, 2-18:1) => H+ + oleate + 1-acylglycerophosphoserine (16:1) in the cell envelope. PS phospholipase B (1-16:1, 2-18:1), cell envelope (EC 3.1.1.5), encoded by PLB2 or PLB3. PMID 22345606.
- H2O + phosphatidyl-L-serine (1-18:0, 2-18:1) => H+ + oleate + 1-acylglycerophosphoserine (18:0) in the cell envelope. PS phospholipase B (1-18:0, 2-18:1), cell envelope (EC 3.1.1.5), encoded by PLB2 or PLB3. PMID 22345606.
- H2O + phosphatidyl-L-serine (1-18:1, 2-18:1) => H+ + oleate + 1-acylglycerophosphoserine (18:1) in the cell envelope. PS phospholipase B (1-18:1, 2-18:1), cell envelope (EC 3.1.1.5), encoded by PLB2 or PLB3. PMID 22345606.
- H2O + 1-oleoyl-sn-glycerol => glycerol + H+ + oleate in the cytoplasm. Putative esterase YMR210W (EC 3.1.1.-), encoded by MGL2. added after new annotation (PR #142)

Genes: PCT1, GPD1, GPD2, ECT1, CDS1, CHO1, CST26, PSD2, CHO2, OPI3, DGK1, EPT1, CPT1, NTE1, PLB2, PLB1, PLB3, MGL2